One subsystem of Path2Models BMID000000140373, a genome-scale metabolic model of Thermoplasma acidophilum (strain ATCC 25905 / DSM 1728 / JCM 9062 / NBRC 15155 / AMRC-C165): 2 reactions and 3 genes.
The model assigns no subsystems; reactions are grouped by the KEGG pathway of their KEGG reaction, so a group may be only a fragment of its pathway. Arrows are two-way because the pipeline did not curate directions.

- H(+) + 2 pyruvate <-> CO(2) + 2-acetyllactate in the intracellular. pyruvate:pyruvate acetaldehydetransferase (decarboxylating) (EC 2.2.1.6, 4.1.3.18), encoded by Ta0691.
- CoA + itaconate(2-) + ATP <-> itaconyl-CoA(5-) + ADP + phosphate in the intracellular. Itaconate:CoA ligase (ADP-forming) (EC 6.2.1.5), encoded by Ta1331 or Ta1332m.

Genes: Ta0691, Ta1331, Ta1332m

Subsystem: C5-Branched dibasic acid metabolism